Pathway: Fatty acid metabolism - Klebsiella pneumoniae PMK1
KEGG pathway kpx01212
Organism: Klebsiella pneumoniae PMK1 (Prokaryotes > Bacteria > Enterobacteria > Klebsiella)
Derived from the reference map by orthology, which does not show that the pathway is active here.
Class: Pathway map

Fatty acid biosynthesis, elongation (module M00083, complete in this genome)
1) Acetyl-[acyl-carrier protein] + Malonyl-[acyl-carrier protein] => Acetoacetyl-[acp]. Acetyl-[acyl-carrier protein] + Malonyl-[acyl-carrier protein] <=> Acetoacetyl-[acp] + CO2 + Acyl-carrier protein (R04355, EC 2.3.1.179, 2.3.1.41). Catalysed by 3-oxoacyl-[acyl-carrier-protein] synthase I: fabB (PMK1_00210); 3-oxoacyl-[acyl-carrier-protein] synthase II: fabF_1 (PMK1_03432), fabF_2 (PMK1_04118).
2) Acetoacetyl-[acp] => (3R)-3-Hydroxybutanoyl-[acyl-carrier protein]. (3R)-3-Hydroxybutanoyl-[acyl-carrier protein] + NADP+ <=> Acetoacetyl-[acp] + NADPH + H+ (R04533, EC 1.1.1.100). Catalysed by 3-oxoacyl-[acyl-carrier protein] reductase: fabG_4 (PMK1_02569), bdcA_1 (PMK1_02952), fabG_9 (PMK1_03430), fabG_12 (PMK1_04027).
3) (3R)-3-Hydroxybutanoyl-[acyl-carrier protein] => But-2-enoyl-[acyl-carrier protein]. (3R)-3-Hydroxybutanoyl-[acyl-carrier protein] <=> But-2-enoyl-[acyl-carrier protein] + H2O (R04428, EC 4.2.1.59). Catalysed by 3-hydroxyacyl-[acyl-carrier protein] dehydratase / trans-2-decenoyl-[acyl-carrier protein] isomerase: fabA (PMK1_03315); 3-hydroxyacyl-[acyl-carrier-protein] dehydratase: fabZ (PMK1_02501).
4) But-2-enoyl-[acyl-carrier protein] => Butyryl-[acp]. Butyryl-[acp] + NAD+ <=> But-2-enoyl-[acyl-carrier protein] + NADH + H+ (R04429, EC 1.3.1.9). Catalysed by enoyl-[acyl-carrier protein] reductase I: fabI (PMK1_03670). Alternatively: Butyryl-[acp] + NADP+ <=> But-2-enoyl-[acyl-carrier protein] + NADPH + H+ (R04430, EC 1.3.1.10). Catalysed by enoyl-[acyl-carrier protein] reductase I: fabI.
5) Butyryl-[acp] + Malonyl-[acyl-carrier protein] => 3-Oxohexanoyl-[acp]. Butyryl-[acp] + Malonyl-[acyl-carrier protein] <=> 3-Oxohexanoyl-[acp] + CO2 + Acyl-carrier protein (R04952, EC 2.3.1.179, 2.3.1.41). Catalysed by 3-oxoacyl-[acyl-carrier-protein] synthase I: fabB; 3-oxoacyl-[acyl-carrier-protein] synthase II: fabF_1, fabF_2.
6) 3-Oxohexanoyl-[acp] => (3R)-3-Hydroxyhexanoyl-[acyl-carrier protein]. (3R)-3-Hydroxyhexanoyl-[acyl-carrier protein] + NADP+ <=> 3-Oxohexanoyl-[acp] + NADPH + H+ (R04953, EC 1.1.1.100). Catalysed by 3-oxoacyl-[acyl-carrier protein] reductase: fabG_4, bdcA_1, fabG_9, fabG_12.
7) (3R)-3-Hydroxyhexanoyl-[acyl-carrier protein] => trans-Hex-2-enoyl-[acp]. (3R)-3-Hydroxyhexanoyl-[acyl-carrier protein] <=> trans-Hex-2-enoyl-[acp] + H2O (R04954, EC 4.2.1.59). Catalysed by 3-hydroxyacyl-[acyl-carrier protein] dehydratase / trans-2-decenoyl-[acyl-carrier protein] isomerase: fabA; 3-hydroxyacyl-[acyl-carrier-protein] dehydratase: fabZ.
8) trans-Hex-2-enoyl-[acp] => Hexanoyl-[acp]. Hexanoyl-[acp] + NAD+ <=> trans-Hex-2-enoyl-[acp] + NADH + H+ (R04955, EC 1.3.1.9). Catalysed by enoyl-[acyl-carrier protein] reductase I: fabI. Alternatively: Hexanoyl-[acp] + NADP+ <=> trans-Hex-2-enoyl-[acp] + NADPH + H+ (R04956, EC 1.3.1.10). Catalysed by enoyl-[acyl-carrier protein] reductase I: fabI.
9) Hexanoyl-[acp] + Malonyl-[acyl-carrier protein] => 3-Oxooctanoyl-[acp]. Hexanoyl-[acp] + Malonyl-[acyl-carrier protein] <=> 3-Oxooctanoyl-[acp] + CO2 + Acyl-carrier protein (R04957, EC 2.3.1.179, 2.3.1.41). Catalysed by 3-oxoacyl-[acyl-carrier-protein] synthase I: fabB; 3-oxoacyl-[acyl-carrier-protein] synthase II: fabF_1, fabF_2.
10) 3-Oxooctanoyl-[acp] => (3R)-3-Hydroxyoctanoyl-[acyl-carrier protein]. (3R)-3-Hydroxyoctanoyl-[acyl-carrier protein] + NADP+ <=> 3-Oxooctanoyl-[acp] + NADPH + H+ (R04536, EC 1.1.1.100). Catalysed by 3-oxoacyl-[acyl-carrier protein] reductase: fabG_4, bdcA_1, fabG_9, fabG_12.
11) (3R)-3-Hydroxyoctanoyl-[acyl-carrier protein] => trans-Oct-2-enoyl-[acp]. (3R)-3-Hydroxyoctanoyl-[acyl-carrier protein] <=> trans-Oct-2-enoyl-[acp] + H2O (R04537, EC 4.2.1.59). Catalysed by 3-hydroxyacyl-[acyl-carrier protein] dehydratase / trans-2-decenoyl-[acyl-carrier protein] isomerase: fabA; 3-hydroxyacyl-[acyl-carrier-protein] dehydratase: fabZ.
12) trans-Oct-2-enoyl-[acp] => Octanoyl-[acp]. Octanoyl-[acp] + NAD+ <=> trans-Oct-2-enoyl-[acp] + NADH + H+ (R04958, EC 1.3.1.9). Catalysed by enoyl-[acyl-carrier protein] reductase I: fabI. Alternatively: Octanoyl-[acp] + NADP+ <=> trans-Oct-2-enoyl-[acp] + NADPH + H+ (R04959, EC 1.3.1.10). Catalysed by enoyl-[acyl-carrier protein] reductase I: fabI.
13) Octanoyl-[acp] + Malonyl-[acyl-carrier protein] => 3-Oxodecanoyl-[acp]. Octanoyl-[acp] + Malonyl-[acyl-carrier protein] <=> 3-Oxodecanoyl-[acp] + CO2 + Acyl-carrier protein (R04960, EC 2.3.1.179, 2.3.1.41). Catalysed by 3-oxoacyl-[acyl-carrier-protein] synthase I: fabB; 3-oxoacyl-[acyl-carrier-protein] synthase II: fabF_1, fabF_2.
14) 3-Oxodecanoyl-[acp] => (3R)-3-Hydroxydecanoyl-[acyl-carrier protein]. (3R)-3-Hydroxydecanoyl-[acyl-carrier protein] + NADP+ <=> 3-Oxodecanoyl-[acp] + NADPH (R04534, EC 1.1.1.100). Catalysed by 3-oxoacyl-[acyl-carrier protein] reductase: fabG_4, bdcA_1, fabG_9, fabG_12.
15) (3R)-3-Hydroxydecanoyl-[acyl-carrier protein] => trans-Dec-2-enoyl-[acp]. (3R)-3-Hydroxydecanoyl-[acyl-carrier protein] <=> trans-Dec-2-enoyl-[acp] + H2O (R04535, EC 4.2.1.59). Catalysed by 3-hydroxyacyl-[acyl-carrier protein] dehydratase / trans-2-decenoyl-[acyl-carrier protein] isomerase: fabA; 3-hydroxyacyl-[acyl-carrier-protein] dehydratase: fabZ.
16) trans-Dec-2-enoyl-[acp] => Decanoyl-[acp]. Decanoyl-[acp] + NAD+ <=> trans-Dec-2-enoyl-[acp] + NADH + H+ (R04961, EC 1.3.1.9). Catalysed by enoyl-[acyl-carrier protein] reductase I: fabI. Alternatively: Decanoyl-[acp] + NADP+ <=> trans-Dec-2-enoyl-[acp] + NADPH + H+ (R04962, EC 1.3.1.10). Catalysed by enoyl-[acyl-carrier protein] reductase I: fabI.
17) Decanoyl-[acp] + Malonyl-[acyl-carrier protein] => 3-Oxododecanoyl-[acp]. Decanoyl-[acp] + Malonyl-[acyl-carrier protein] <=> 3-Oxododecanoyl-[acp] + CO2 + Acyl-carrier protein (R04963, EC 2.3.1.179, 2.3.1.41). Catalysed by 3-oxoacyl-[acyl-carrier-protein] synthase I: fabB; 3-oxoacyl-[acyl-carrier-protein] synthase II: fabF_1, fabF_2.
18) 3-Oxododecanoyl-[acp] => (3R)-3-Hydroxydodecanoyl-[acyl-carrier protein]. (3R)-3-Hydroxydodecanoyl-[acyl-carrier protein] + NADP+ <=> 3-Oxododecanoyl-[acp] + NADPH + H+ (R04964, EC 1.1.1.100). Catalysed by 3-oxoacyl-[acyl-carrier protein] reductase: fabG_4, bdcA_1, fabG_9, fabG_12.
19) (3R)-3-Hydroxydodecanoyl-[acyl-carrier protein] => trans-Dodec-2-enoyl-[acp]. (3R)-3-Hydroxydodecanoyl-[acyl-carrier protein] <=> trans-Dodec-2-enoyl-[acp] + H2O (R04965, EC 4.2.1.59). Catalysed by 3-hydroxyacyl-[acyl-carrier protein] dehydratase / trans-2-decenoyl-[acyl-carrier protein] isomerase: fabA; 3-hydroxyacyl-[acyl-carrier-protein] dehydratase: fabZ.
20) trans-Dodec-2-enoyl-[acp] => Dodecanoyl-[acyl-carrier protein]. Dodecanoyl-[acyl-carrier protein] + NAD+ <=> trans-Dodec-2-enoyl-[acp] + NADH + H+ (R04724, EC 1.3.1.9). Catalysed by enoyl-[acyl-carrier protein] reductase I: fabI. Alternatively: Dodecanoyl-[acyl-carrier protein] + NADP+ <=> trans-Dodec-2-enoyl-[acp] + NADPH + H+ (R04725, EC 1.3.1.10). Catalysed by enoyl-[acyl-carrier protein] reductase I: fabI.
21) Dodecanoyl-[acyl-carrier protein] + Malonyl-[acyl-carrier protein] => 3-Oxotetradecanoyl-[acp]. Dodecanoyl-[acyl-carrier protein] + Malonyl-[acyl-carrier protein] <=> 3-Oxotetradecanoyl-[acp] + CO2 + Acyl-carrier protein (R04726, EC 2.3.1.179, 2.3.1.41). Catalysed by 3-oxoacyl-[acyl-carrier-protein] synthase I: fabB; 3-oxoacyl-[acyl-carrier-protein] synthase II: fabF_1, fabF_2.
22) 3-Oxotetradecanoyl-[acp] => (3R)-3-Hydroxytetradecanoyl-[acyl-carrier protein]. (3R)-3-Hydroxytetradecanoyl-[acyl-carrier protein] + NADP+ <=> 3-Oxotetradecanoyl-[acp] + NADPH + H+ (R04566, EC 1.1.1.100). Catalysed by 3-oxoacyl-[acyl-carrier protein] reductase: fabG_4, bdcA_1, fabG_9, fabG_12.
23) (3R)-3-Hydroxytetradecanoyl-[acyl-carrier protein] => trans-Tetradec-2-enoyl-[acp]. (3R)-3-Hydroxytetradecanoyl-[acyl-carrier protein] <=> trans-Tetradec-2-enoyl-[acp] + H2O (R04568, EC 4.2.1.59). Catalysed by 3-hydroxyacyl-[acyl-carrier protein] dehydratase / trans-2-decenoyl-[acyl-carrier protein] isomerase: fabA; 3-hydroxyacyl-[acyl-carrier-protein] dehydratase: fabZ.
24) trans-Tetradec-2-enoyl-[acp] => Tetradecanoyl-[acp]. Tetradecanoyl-[acp] + NAD+ <=> trans-Tetradec-2-enoyl-[acp] + NADH + H+ (R04966, EC 1.3.1.9). Catalysed by enoyl-[acyl-carrier protein] reductase I: fabI. Alternatively: Tetradecanoyl-[acp] + NADP+ <=> trans-Tetradec-2-enoyl-[acp] + NADPH + H+ (R04967, EC 1.3.1.10). Catalysed by enoyl-[acyl-carrier protein] reductase I: fabI.
25) Tetradecanoyl-[acp] + Malonyl-[acyl-carrier protein] => 3-Oxohexadecanoyl-[acp]. Tetradecanoyl-[acp] + Malonyl-[acyl-carrier protein] <=> 3-Oxohexadecanoyl-[acp] + CO2 + Acyl-carrier protein (R04968, EC 2.3.1.179, 2.3.1.41). Catalysed by 3-oxoacyl-[acyl-carrier-protein] synthase I: fabB; 3-oxoacyl-[acyl-carrier-protein] synthase II: fabF_1, fabF_2.
26) 3-Oxohexadecanoyl-[acp] => (3R)-3-Hydroxypalmitoyl-[acyl-carrier protein]. (3R)-3-Hydroxypalmitoyl-[acyl-carrier protein] + NADP+ <=> 3-Oxohexadecanoyl-[acp] + NADPH + H+ (R04543, EC 1.1.1.100). Catalysed by 3-oxoacyl-[acyl-carrier protein] reductase: fabG_4, bdcA_1, fabG_9, fabG_12.
27) (3R)-3-Hydroxypalmitoyl-[acyl-carrier protein] => trans-Hexadec-2-enoyl-[acp]. (3R)-3-Hydroxypalmitoyl-[acyl-carrier protein] <=> trans-Hexadec-2-enoyl-[acp] + H2O (R04544, EC 4.2.1.59). Catalysed by 3-hydroxyacyl-[acyl-carrier protein] dehydratase / trans-2-decenoyl-[acyl-carrier protein] isomerase: fabA; 3-hydroxyacyl-[acyl-carrier-protein] dehydratase: fabZ.
28) trans-Hexadec-2-enoyl-[acp] => Hexadecanoyl-[acp]. Hexadecanoyl-[acp] + NAD+ <=> trans-Hexadec-2-enoyl-[acp] + NADH + H+ (R04969, EC 1.3.1.9). Catalysed by enoyl-[acyl-carrier protein] reductase I: fabI. Alternatively: Hexadecanoyl-[acp] + NADP+ <=> trans-Hexadec-2-enoyl-[acp] + NADPH + H+ (R04970, EC 1.3.1.10). Catalysed by enoyl-[acyl-carrier protein] reductase I: fabI.

beta-Oxidation (module M00087, complete in this genome)
1) Palmitoyl-CoA => trans-Hexadec-2-enoyl-CoA. Palmitoyl-CoA + FAD <=> trans-Hexadec-2-enoyl-CoA + FADH2 (R01279, EC 1.3.99.-). Catalysed by acyl-CoA dehydrogenase: fadE (PMK1_02540).
2) trans-Hexadec-2-enoyl-CoA <=> (S)-3-Hydroxyhexadecanoyl-CoA. (S)-3-Hydroxyhexadecanoyl-CoA <=> trans-Hexadec-2-enoyl-CoA + H2O (R04738, EC 4.2.1.17). Catalysed by enoyl-CoA hydratase: paaF (PMK1_03792); 3-hydroxyacyl-CoA dehydrogenase / enoyl-CoA hydratase / 3-hydroxybutyryl-CoA epimerase: fadJ (PMK1_00220); 3-hydroxyacyl-CoA dehydrogenase / enoyl-CoA hydratase / 3-hydroxybutyryl-CoA epimerase / enoyl-CoA isomerase: fadB (PMK1_01827).
3) (S)-3-Hydroxyhexadecanoyl-CoA <=> 3-Oxopalmitoyl-CoA. (S)-3-Hydroxyhexadecanoyl-CoA + NAD+ <=> 3-Oxopalmitoyl-CoA + NADH + H+ (R04737, EC 1.1.1.35). Catalysed by 3-hydroxyacyl-CoA dehydrogenase / enoyl-CoA hydratase / 3-hydroxybutyryl-CoA epimerase: fadJ; 3-hydroxyacyl-CoA dehydrogenase / enoyl-CoA hydratase / 3-hydroxybutyryl-CoA epimerase / enoyl-CoA isomerase: fadB.
4) 3-Oxopalmitoyl-CoA <=> Tetradecanoyl-CoA + Acetyl-CoA. Tetradecanoyl-CoA + Acetyl-CoA <=> CoA + 3-Oxopalmitoyl-CoA (R03991, EC 2.3.1.16). Catalysed by acetyl-CoA acyltransferase: fadI (PMK1_00221), fadA (PMK1_01826).
5) Tetradecanoyl-CoA => trans-Tetradec-2-enoyl-CoA. Tetradecanoyl-CoA + FAD <=> trans-Tetradec-2-enoyl-CoA + FADH2 (R03990, EC 1.3.99.-). Catalysed by acyl-CoA dehydrogenase: fadE.
6) trans-Tetradec-2-enoyl-CoA <=> (S)-3-Hydroxytetradecanoyl-CoA. (S)-3-Hydroxytetradecanoyl-CoA <=> trans-Tetradec-2-enoyl-CoA + H2O (R04740, EC 4.2.1.17). Catalysed by enoyl-CoA hydratase: paaF; 3-hydroxyacyl-CoA dehydrogenase / enoyl-CoA hydratase / 3-hydroxybutyryl-CoA epimerase: fadJ; 3-hydroxyacyl-CoA dehydrogenase / enoyl-CoA hydratase / 3-hydroxybutyryl-CoA epimerase / enoyl-CoA isomerase: fadB.
7) (S)-3-Hydroxytetradecanoyl-CoA <=> 3-Oxotetradecanoyl-CoA. (S)-3-Hydroxytetradecanoyl-CoA + NAD+ <=> 3-Oxotetradecanoyl-CoA + NADH (R04739, EC 1.1.1.35). Catalysed by 3-hydroxyacyl-CoA dehydrogenase / enoyl-CoA hydratase / 3-hydroxybutyryl-CoA epimerase: fadJ; 3-hydroxyacyl-CoA dehydrogenase / enoyl-CoA hydratase / 3-hydroxybutyryl-CoA epimerase / enoyl-CoA isomerase: fadB.
8) 3-Oxotetradecanoyl-CoA <=> Lauroyl-CoA + Acetyl-CoA. Lauroyl-CoA + Acetyl-CoA <=> CoA + 3-Oxotetradecanoyl-CoA (R03858, EC 2.3.1.16). Catalysed by acetyl-CoA acyltransferase: fadI, fadA.
9) Lauroyl-CoA => 2-trans-Dodecenoyl-CoA. Lauroyl-CoA + FAD <=> 2-trans-Dodecenoyl-CoA + FADH2 (R03857, EC 1.3.99.-). Catalysed by acyl-CoA dehydrogenase: fadE.
10) 2-trans-Dodecenoyl-CoA <=> (S)-3-Hydroxydodecanoyl-CoA. (S)-3-Hydroxydodecanoyl-CoA <=> 2-trans-Dodecenoyl-CoA + H2O (R04170, EC 4.2.1.17). Catalysed by enoyl-CoA hydratase: paaF; 3-hydroxyacyl-CoA dehydrogenase / enoyl-CoA hydratase / 3-hydroxybutyryl-CoA epimerase: fadJ; 3-hydroxyacyl-CoA dehydrogenase / enoyl-CoA hydratase / 3-hydroxybutyryl-CoA epimerase / enoyl-CoA isomerase: fadB.
11) (S)-3-Hydroxydodecanoyl-CoA <=> 3-Oxododecanoyl-CoA. (S)-3-Hydroxydodecanoyl-CoA + NAD+ <=> 3-Oxododecanoyl-CoA + NADH + H+ (R04741, EC 1.1.1.35). Catalysed by 3-hydroxyacyl-CoA dehydrogenase / enoyl-CoA hydratase / 3-hydroxybutyryl-CoA epimerase: fadJ; 3-hydroxyacyl-CoA dehydrogenase / enoyl-CoA hydratase / 3-hydroxybutyryl-CoA epimerase / enoyl-CoA isomerase: fadB.
12) 3-Oxododecanoyl-CoA <=> Decanoyl-CoA + Acetyl-CoA. Decanoyl-CoA + Acetyl-CoA <=> CoA + 3-Oxododecanoyl-CoA (R04742, EC 2.3.1.16). Catalysed by acetyl-CoA acyltransferase: fadI, fadA.
13) Decanoyl-CoA => trans-Dec-2-enoyl-CoA. Decanoyl-CoA + FAD <=> trans-Dec-2-enoyl-CoA + FADH2 (R04754, EC 1.3.99.-). Catalysed by acyl-CoA dehydrogenase: fadE.
14) trans-Dec-2-enoyl-CoA <=> (S)-Hydroxydecanoyl-CoA. (S)-Hydroxydecanoyl-CoA <=> trans-Dec-2-enoyl-CoA + H2O (R04744, EC 4.2.1.17). Catalysed by enoyl-CoA hydratase: paaF; 3-hydroxyacyl-CoA dehydrogenase / enoyl-CoA hydratase / 3-hydroxybutyryl-CoA epimerase: fadJ; 3-hydroxyacyl-CoA dehydrogenase / enoyl-CoA hydratase / 3-hydroxybutyryl-CoA epimerase / enoyl-CoA isomerase: fadB.
15) (S)-Hydroxydecanoyl-CoA <=> 3-Oxodecanoyl-CoA. Reaction R04743. No gene is listed for this step.
16) 3-Oxodecanoyl-CoA <=> Octanoyl-CoA + Acetyl-CoA. Octanoyl-CoA + Acetyl-CoA <=> CoA + 3-Oxodecanoyl-CoA (R03778, EC 2.3.1.16). Catalysed by acetyl-CoA acyltransferase: fadI, fadA.
17) Octanoyl-CoA => trans-Oct-2-enoyl-CoA. Octanoyl-CoA + FAD <=> trans-Oct-2-enoyl-CoA + FADH2 (R03777, EC 1.3.99.-). Catalysed by acyl-CoA dehydrogenase: fadE.
18) trans-Oct-2-enoyl-CoA <=> (S)-3-Hydroxyoctanoyl-CoA. (S)-3-Hydroxyoctanoyl-CoA <=> trans-Oct-2-enoyl-CoA + H2O (R04746, EC 4.2.1.17). Catalysed by enoyl-CoA hydratase: paaF; 3-hydroxyacyl-CoA dehydrogenase / enoyl-CoA hydratase / 3-hydroxybutyryl-CoA epimerase: fadJ; 3-hydroxyacyl-CoA dehydrogenase / enoyl-CoA hydratase / 3-hydroxybutyryl-CoA epimerase / enoyl-CoA isomerase: fadB.
19) (S)-3-Hydroxyoctanoyl-CoA <=> 3-Oxooctanoyl-CoA. (S)-3-Hydroxyoctanoyl-CoA + NAD+ <=> 3-Oxooctanoyl-CoA + NADH + H+ (R04745, EC 1.1.1.35). Catalysed by 3-hydroxyacyl-CoA dehydrogenase / enoyl-CoA hydratase / 3-hydroxybutyryl-CoA epimerase: fadJ; 3-hydroxyacyl-CoA dehydrogenase / enoyl-CoA hydratase / 3-hydroxybutyryl-CoA epimerase / enoyl-CoA isomerase: fadB.
20) 3-Oxooctanoyl-CoA <=> Hexanoyl-CoA + Acetyl-CoA. Hexanoyl-CoA + Acetyl-CoA <=> CoA + 3-Oxooctanoyl-CoA (R04747, EC 2.3.1.16). Catalysed by acetyl-CoA acyltransferase: fadI, fadA.
21) Hexanoyl-CoA => trans-Hex-2-enoyl-CoA. Hexanoyl-CoA + FAD <=> trans-Hex-2-enoyl-CoA + FADH2 (R04751, EC 1.3.99.-). Catalysed by acyl-CoA dehydrogenase: fadE.
22) trans-Hex-2-enoyl-CoA <=> (S)-Hydroxyhexanoyl-CoA. (S)-Hydroxyhexanoyl-CoA <=> trans-Hex-2-enoyl-CoA + H2O (R04749, EC 4.2.1.17). Catalysed by enoyl-CoA hydratase: paaF; 3-hydroxyacyl-CoA dehydrogenase / enoyl-CoA hydratase / 3-hydroxybutyryl-CoA epimerase: fadJ; 3-hydroxyacyl-CoA dehydrogenase / enoyl-CoA hydratase / 3-hydroxybutyryl-CoA epimerase / enoyl-CoA isomerase: fadB.
23) (S)-Hydroxyhexanoyl-CoA <=> 3-Oxohexanoyl-CoA. (S)-Hydroxyhexanoyl-CoA + NAD+ <=> 3-Oxohexanoyl-CoA + NADH + H+ (R04748, EC 1.1.1.35). Catalysed by 3-hydroxyacyl-CoA dehydrogenase / enoyl-CoA hydratase / 3-hydroxybutyryl-CoA epimerase: fadJ; 3-hydroxyacyl-CoA dehydrogenase / enoyl-CoA hydratase / 3-hydroxybutyryl-CoA epimerase / enoyl-CoA isomerase: fadB.
24) 3-Oxohexanoyl-CoA <=> Butanoyl-CoA + Acetyl-CoA. Acetyl-CoA + Butanoyl-CoA <=> CoA + 3-Oxohexanoyl-CoA (R01177, EC 2.3.1.16, 2.3.1.9). Catalysed by acetyl-CoA C-acetyltransferase: thlA_1 (PMK1_00750), thlA_2 (PMK1_04026), thlA_3 (PMK1_04416); acetyl-CoA acyltransferase: fadI, fadA.
25) Butanoyl-CoA <=> Crotonoyl-CoA. Butanoyl-CoA + FAD <=> FADH2 + Crotonoyl-CoA (R01175, EC 1.3.99.-). Catalysed by acyl-CoA dehydrogenase: fadE.
26) Crotonoyl-CoA <=> (S)-3-Hydroxybutanoyl-CoA. (S)-3-Hydroxybutanoyl-CoA <=> Crotonoyl-CoA + H2O (R03026, EC 4.2.1.17). Catalysed by enoyl-CoA hydratase: paaF; 3-hydroxyacyl-CoA dehydrogenase / enoyl-CoA hydratase / 3-hydroxybutyryl-CoA epimerase: fadJ; 3-hydroxyacyl-CoA dehydrogenase / enoyl-CoA hydratase / 3-hydroxybutyryl-CoA epimerase / enoyl-CoA isomerase: fadB.
27) (S)-3-Hydroxybutanoyl-CoA <=> Acetoacetyl-CoA. (S)-3-Hydroxybutanoyl-CoA + NAD+ <=> Acetoacetyl-CoA + NADH + H+ (R01975, EC 1.1.1.35). Catalysed by 3-hydroxyacyl-CoA dehydrogenase / enoyl-CoA hydratase / 3-hydroxybutyryl-CoA epimerase: fadJ; 3-hydroxyacyl-CoA dehydrogenase / enoyl-CoA hydratase / 3-hydroxybutyryl-CoA epimerase / enoyl-CoA isomerase: fadB.
28) Acetoacetyl-CoA <=> Acetyl-CoA. 2 Acetyl-CoA <=> CoA + Acetoacetyl-CoA (R00238, EC 2.3.1.16, 2.3.1.9). Catalysed by acetyl-CoA C-acetyltransferase: thlA_1, thlA_2, thlA_3; acetyl-CoA acyltransferase: fadI, fadA.

Fatty acid biosynthesis, initiation (module M00082, complete in this genome)
1) Acetyl-CoA => Malonyl-CoA. ATP + Acetyl-CoA + HCO3- <=> ADP + Orthophosphate + Malonyl-CoA (R00742, EC 6.4.1.2). Catalysed by acetyl-CoA carboxylase, biotin carboxylase subunit: accC (PMK1_01173); acetyl-CoA carboxylase carboxyl transferase subunit alpha: accA (PMK1_02506); acetyl-CoA carboxylase carboxyl transferase subunit beta: accD_1 (PMK1_00203); acetyl-CoA carboxylase biotin carboxyl carrier protein: accB (PMK1_01172).
2) Malonyl-CoA => Malonyl-[acyl-carrier protein]. Malonyl-CoA + Acyl-carrier protein <=> CoA + Malonyl-[acyl-carrier protein] (R01626, EC 2.3.1.39). Catalysed by [acyl-carrier-protein] S-malonyltransferase: fabD_1 (PMK1_03429).
3) From the substrate of step 1: Acetyl-CoA => Acetyl-[acyl-carrier protein]. Reaction R01624. No gene is listed for this step.
4) Acetyl-[acyl-carrier protein] + Malonyl-[acyl-carrier protein] => Acetoacetyl-[acp]. Reaction R04355 (fabB, fabF_1, fabF_2), as in step 1 of module M00083.
Alternative to steps 3-4: Acetyl-CoA + Malonyl-[acyl-carrier protein] => Acetoacetyl-[acp]. Acetyl-CoA + Malonyl-[acyl-carrier protein] <=> Acetoacetyl-[acp] + CoA + CO2 (R10707, EC 2.3.1.180). Catalysed by 3-oxoacyl-[acyl-carrier-protein] synthase III: fabH (PMK1_03428).

Further reactions
Hexadecanoic acid => Palmitoyl-CoA. ATP + Hexadecanoic acid + CoA <=> AMP + Palmitoyl-CoA + Diphosphate (R01280, EC 6.2.1.3). Catalysed by long-chain-fatty-acid---CoA ligase: fadD (PMK1_04684).
Hexadecanoyl-[acp] => 3-Oxostearoyl-[acp]. Hexadecanoyl-[acp] + Malonyl-[acyl-carrier protein] <=> 3-Oxostearoyl-[acp] + Acyl-carrier protein + CO2 (R07762, EC 2.3.1.179, 2.3.1.41). Catalysed by 3-oxoacyl-[acyl-carrier-protein] synthase I: fabB; 3-oxoacyl-[acyl-carrier-protein] synthase II: fabF_1, fabF_2.
3-Oxostearoyl-[acp] => (3R)-3-Hydroxyoctadecanoyl-[acyl-carrier protein]. 3-Oxostearoyl-[acp] + NADPH + H+ <=> (3R)-3-Hydroxyoctadecanoyl-[acyl-carrier protein] + NADP+ (R07763, EC 1.1.1.100). Catalysed by 3-oxoacyl-[acyl-carrier protein] reductase: fabG_4, bdcA_1, fabG_9, fabG_12.
(3R)-3-Hydroxyoctadecanoyl-[acyl-carrier protein] => (2E)-Octadecenoyl-[acp]. (3R)-3-Hydroxyoctadecanoyl-[acyl-carrier protein] <=> (2E)-Octadecenoyl-[acp] + H2O (R07764, EC 2.3.1.-, 4.2.1.-). Catalysed by 3-hydroxyacyl-[acyl-carrier-protein] dehydratase: fabZ.
(2E)-Octadecenoyl-[acp] => Octadecanoyl-[acyl-carrier protein]. (2E)-Octadecenoyl-[acp] + NADH + H+ <=> Octadecanoyl-[acyl-carrier protein] + NAD+ (R07765, EC 1.3.1.9). Catalysed by enoyl-[acyl-carrier protein] reductase I: fabI.

Modules complete in this genome
beta-Oxidation, acyl-CoA synthesis (M00086)
Fatty acid biosynthesis, initiation (M00082)
Fatty acid biosynthesis, elongation (M00083)
beta-Oxidation (M00087)
